Caprolactam degradation in Sorangium cellulosum (strain So ce56)
Subsystem of Path2Models BMID000000140985, a genome-scale metabolic model of Sorangium cellulosum (strain So ce56). It holds 6 reactions and 6 genes.
The model assigns no subsystems; reactions are grouped by the KEGG pathway of their KEGG reaction, so a group may be only a fragment of its pathway. Arrows are two-way because the pipeline did not curate directions.

1. (S)-3-hydroxyacyl-CoA:NAD+ oxidoreductase, EC 1.1.1.157, 1.1.1.35
   H(+) + NADH(2-) + 3-oxoadipyl-CoA(5-) <-> 3-hydroxyadipyl-CoA + NAD(+)  (intracellular)
   Genes: sce0251 or sce7905 or sce0048

2. (3S)-3-hydroxyacyl-CoA hydro-lyase, EC 4.2.1.17
   H2O + 2,3-didehydroadipoyl-CoA <-> 3-hydroxyadipyl-CoA  (intracellular)
   Genes: sce0048

3. 6-oxohexanoate:NADP oxidoreductase, EC 1.2.1.4, 1.2.1.63
   H2O + NADP(+) + 6-oxohexanoate <-> 2 H(+) + adipate(2-) + NADPH  (intracellular)
   Genes: sce8242

4. epsilon-Caprolactone lactonohydrolase, EC 3.1.1.-, 3.1.1.17
   H2O + hexano-6-lactone <-> H(+) + 6-hydroxyhexanoate  (intracellular)
   Genes: sce8236

5. R06622, EC 1.14.13.22
   H2O + NADP(+) + 2-hydroxyhexano-6-lactone <-> H(+) + 2-hydroxycyclohexan-1-one + dioxygen + NADPH  (intracellular)
   Genes: sce4944

6. Cyclohexanone,NADPH:oxygen oxidoreductase (6-hydroxylating 1,2-lactonizing), EC 1.14.13.16, 1.14.13.22
   H2O + hexano-6-lactone + NADP(+) <-> H(+) + dioxygen + NADPH + cyclohexanone  (intracellular)
   Genes: sce4944

Genes: sce0251, sce7905, sce0048, sce8242, sce8236, sce4944